Tyrosine metabolism in Homo sapiens
Subsystem of ecModel_batch (SysBioChalmers/EnzymeConstrained_humanModels), a genome-scale metabolic model of Homo sapiens. It holds 52 reactions and 16 genes.

reaction | equation | compartment | EC | gene rule | PMID
HMR 4702 | homogentisate + NADPH + O2 → CO2 + gentisate aldehyde + H+ + H2O + NADP+ | cytosol | 4.1.1.- | - | -
(No1) | gentisate aldehyde [cytosol] + H2O [cytosol] + NAD+ [cytosol] + 9.2593e-06 prot_Q06278 [extracellular] → 2,5-dihydroxybenzoate [cytosol] + 2 H+ [cytosol] + NADH [cytosol] | several | - | AOX1 | -
(No1) | gentisate aldehyde [cytosol] + H2O [cytosol] + O2 [cytosol] + 9.2593e-06 prot_Q06278 [extracellular] → 2,5-dihydroxybenzoate [cytosol] + H+ [cytosol] + H2O2 [cytosol] | several | - | AOX1 | -
(No1) | dopamine [cytosol] + PAPS [cytosol] + 0.0015432 prot_P0DMM9 [extracellular] → dopamine-3-O-sulfate [cytosol] + H+ [cytosol] + PAP [cytosol] | several | - | SULT1A3 | -
(No1) | noradrenaline [cytosol] + PAPS [cytosol] + 0.0022401 prot_P0DMM9 [extracellular] → H+ [cytosol] + norepinephrine sulfate [cytosol] + PAP [cytosol] | several | - | SULT1A3 | -
(No1) | PAPS [cytosol] + triiodothyronine [cytosol] + 0.0022401 prot_P0DMM9 [extracellular] → 3,5,3-triiodothyronine-4-sulfate [cytosol] + H+ [cytosol] + PAP [cytosol] | several | - | SULT1A3 | -
(No1) | PAPS [cytosol] + tyramine [cytosol] + 0.0022401 prot_P0DMM9 [extracellular] → H+ [cytosol] + PAP [cytosol] + tyramine-O-sulfate [cytosol] | several | - | SULT1A3 | -
Dopamine 4-O-Sulfotransferase (No1) | dopamine [cytosol] + PAPS [cytosol] + 0.0015432 prot_P0DMM9 [extracellular] → H+ [cytosol] + PAP [cytosol] + Dopamine 4-O-Sulphate [cytosol] | several | - | SULT1A3 | -
Dopamine 4-O-Glucuronidation (arm) | dopamine + UDP-glucuronate → pmet_UDPG4DOPA | cytosol | - | (CHPF and CHSY1) or CSGALNACT1 or CSGALNACT2 or CHSY3 | -
Dopamine 4-O-Glucuronidation (No1) | 0.002451 prot_Q8IZ52 [extracellular] + 0.002451 prot_Q86X52 [extracellular] + pmet_UDPG4DOPA [cytosol] → H+ [cytosol] + UDP [cytosol] + Dopamine-4-O-Glucuronide [cytosol] | several | - | CHPF and CHSY1 | -
Dopamine 4-O-Glucuronidation (No2) | 5.0875e-08 prot_Q8TDX6 [extracellular] + pmet_UDPG4DOPA [cytosol] → H+ [cytosol] + UDP [cytosol] + Dopamine-4-O-Glucuronide [cytosol] | several | - | CSGALNACT1 | -
Dopamine 4-O-Glucuronidation (No3) | 5.0875e-08 prot_Q8N6G5 [extracellular] + pmet_UDPG4DOPA [cytosol] → H+ [cytosol] + UDP [cytosol] + Dopamine-4-O-Glucuronide [cytosol] | several | - | CSGALNACT2 | -
Dopamine 4-O-Glucuronidation (No4) | 0.002451 prot_Q70JA7 [extracellular] + pmet_UDPG4DOPA [cytosol] → H+ [cytosol] + UDP [cytosol] + Dopamine-4-O-Glucuronide [cytosol] | several | - | CHSY3 | -
Dopamine 3-O-Glucuronidation (arm) | dopamine + UDP-glucuronate → pmet_UDPG3DOPA | cytosol | - | (CHPF and CHSY1) or CSGALNACT1 or CSGALNACT2 or CHSY3 | -
Dopamine 3-O-Glucuronidation (No1) | 0.002451 prot_Q8IZ52 [extracellular] + 0.002451 prot_Q86X52 [extracellular] + pmet_UDPG3DOPA [cytosol] → H+ [cytosol] + UDP [cytosol] + Dopamine-3-O-Glucuronide [cytosol] | several | - | CHPF and CHSY1 | -
Dopamine 3-O-Glucuronidation (No2) | 5.0875e-08 prot_Q8TDX6 [extracellular] + pmet_UDPG3DOPA [cytosol] → H+ [cytosol] + UDP [cytosol] + Dopamine-3-O-Glucuronide [cytosol] | several | - | CSGALNACT1 | -
Dopamine 3-O-Glucuronidation (No3) | 5.0875e-08 prot_Q8N6G5 [extracellular] + pmet_UDPG3DOPA [cytosol] → H+ [cytosol] + UDP [cytosol] + Dopamine-3-O-Glucuronide [cytosol] | several | - | CSGALNACT2 | -
Dopamine 3-O-Glucuronidation (No4) | 0.002451 prot_Q70JA7 [extracellular] + pmet_UDPG3DOPA [cytosol] → H+ [cytosol] + UDP [cytosol] + Dopamine-3-O-Glucuronide [cytosol] | several | - | CHSY3 | -
3, 4-Dihydroxyphenylethanol:NADP+ Reductase (No1) | 3,4-dihydroxyphenylacetaldehyde [cytosol] + H+ [cytosol] + NADPH [cytosol] + 4.2735e-05 prot_P14550 [extracellular] → NADP+ [cytosol] + 3,4-Dihydroxyphenylethanol [cytosol] | several | - | AKR1A1 | -
RE3198 | H+ + L-dopachrome + NADH → 2-carboxy-2,3-dihydro-5,6-dihydroxyindole + NAD+ | cytosol | - | - | -
RE3198C (reversible) | 2-carboxy-2,3-dihydro-5,6-dihydroxyindole + NAD+ → H+ + L-dopachrome + NADH | cytosol | - | - | -
Leukoaminochrome Autoxidation | leukoaminochrome + O2 → H2O2 + 2,3-Dihydro-1H-Indole-5,6-Dione | cytosol | - | - | -
Dt-Diaphorase: NADP Quinone Oxireductase (No1) | H+ [cytosol] + NADPH [cytosol] + 2,3-Dihydro-1H-Indole-5,6-Dione [cytosol] + 5.2709e-06 prot_P15559 [extracellular] → leukoaminochrome [cytosol] + NADP+ [cytosol] | several | - | NQO1 | -
Dt-Diaphorase: NAD Quinone Oxireductase (No1) | H+ [cytosol] + NADH [cytosol] + 2,3-Dihydro-1H-Indole-5,6-Dione [cytosol] + 1.4468e-06 prot_P15559 [extracellular] → leukoaminochrome [cytosol] + NAD+ [cytosol] | several | - | NQO1 | -
2, 3-Dihydro-1H-Indole-5, 6-Dione Glutathione Conjugation (No1) | GSH [cytosol] + 2,3-Dihydro-1H-Indole-5,6-Dione [cytosol] + 2.0276e-07 prot_P28161 [extracellular] → 4-S-Glutathionyl-5,6-Dihydroxyindoline [cytosol] | several | - | GSTM2 | -
2, 3-Dihydro-1H-Indole-5, 6-Dione Glutathione Conjugation (reversible) (No1) | 4-S-Glutathionyl-5,6-Dihydroxyindoline [cytosol] + 2.8935e-08 prot_P28161 [extracellular] → GSH [cytosol] + 2,3-Dihydro-1H-Indole-5,6-Dione [cytosol] | several | - | GSTM2 | -
(No1) | formaldehyde [cytosol] + GSH [cytosol] + 0.0021872 prot_P35914 [extracellular] → hydroxymethylglutathione [cytosol] | several | - | HMGCL | -
(reversible) (No1) | hydroxymethylglutathione [cytosol] + 0.0021872 prot_P35914 [extracellular] → formaldehyde [cytosol] + GSH [cytosol] | several | - | HMGCL | -
(No1) | formaldehyde [cytosol] + GSH [cytosol] + NAD+ [cytosol] + 1.5288e-07 prot_P11766 [extracellular] → formylglutathione [cytosol] + H+ [cytosol] + NADH [cytosol] | several | - | ADH5 | -
(reversible) (No1) | formylglutathione [cytosol] + H+ [cytosol] + NADH [cytosol] + 5.4466e-07 prot_P11766 [extracellular] → formaldehyde [cytosol] + GSH [cytosol] + NAD+ [cytosol] | several | - | ADH5 | -
(arm) | H2O + NAD+ + phenylacetaldehyde → pmet_HMR_4683 | cytosol | - | ALDH3B1 or ALDH1A3 | -
(No1) | 6.132e-06 prot_P43353 [extracellular] + pmet_HMR_4683 [cytosol] → 2 H+ [cytosol] + NADH [cytosol] + phenylacetate [cytosol] | several | - | ALDH3B1 | -
(arm) | 2 H+ + NADPH + phenylacetate → pmet_HMR_4686 | cytosol | - | ALDH3B1 or ALDH1A3 | -
(No1) | 5.2411e-06 prot_P43353 [extracellular] + pmet_HMR_4686 [cytosol] → H2O [cytosol] + NADP+ [cytosol] + phenylacetaldehyde [cytosol] | several | - | ALDH3B1 | -
(reversible) (arm) | H2O + NADP+ + phenylacetaldehyde → pmet_HMR_4686_REV | cytosol | - | ALDH3B1 or ALDH1A3 | -
(reversible) (No1) | 7.1592e-06 prot_P43353 [extracellular] + pmet_HMR_4686_REV [cytosol] → 2 H+ [cytosol] + NADPH [cytosol] + phenylacetate [cytosol] | several | - | ALDH3B1 | -
(reversible) (No2) | 7.1592e-06 prot_P47895 [extracellular] + pmet_HMR_4686_REV [cytosol] → 2 H+ [cytosol] + NADPH [cytosol] + phenylacetate [cytosol] | several | - | ALDH1A3 | -
(No2) | 5.2411e-06 prot_P47895 [extracellular] + pmet_HMR_4686 [cytosol] → H2O [cytosol] + NADP+ [cytosol] + phenylacetaldehyde [cytosol] | several | - | ALDH1A3 | -
(No2) | 6.132e-06 prot_P47895 [extracellular] + pmet_HMR_4683 [cytosol] → 2 H+ [cytosol] + NADH [cytosol] + phenylacetate [cytosol] | several | - | ALDH1A3 | -
(arm) | H2O + NAD+ + phenylacetaldehyde → pmet_HMR_4685 | mitochondria | - | ALDH3B1 or ALDH1A3 | -
(No1) | 6.132e-06 prot_P43353 [extracellular] + pmet_HMR_4685 [mitochondria] → 2 H+ [mitochondria] + NADH [mitochondria] + phenylacetate [mitochondria] | several | - | ALDH3B1 | -
(arm) | 2 H+ + NADPH + phenylacetate → pmet_HMR_4687 | mitochondria | - | ALDH3B1 or ALDH1A3 | -
(No1) | 5.2411e-06 prot_P43353 [extracellular] + pmet_HMR_4687 [mitochondria] → H2O [mitochondria] + NADP+ [mitochondria] + phenylacetaldehyde [mitochondria] | several | - | ALDH3B1 | -
(reversible) (arm) | H2O + NADP+ + phenylacetaldehyde → pmet_HMR_4687_REV | mitochondria | - | ALDH3B1 or ALDH1A3 | -
(reversible) (No1) | 7.1592e-06 prot_P43353 [extracellular] + pmet_HMR_4687_REV [mitochondria] → 2 H+ [mitochondria] + NADPH [mitochondria] + phenylacetate [mitochondria] | several | - | ALDH3B1 | -
(reversible) (No2) | 7.1592e-06 prot_P47895 [extracellular] + pmet_HMR_4687_REV [mitochondria] → 2 H+ [mitochondria] + NADPH [mitochondria] + phenylacetate [mitochondria] | several | - | ALDH1A3 | -
(No2) | 5.2411e-06 prot_P47895 [extracellular] + pmet_HMR_4687 [mitochondria] → H2O [mitochondria] + NADP+ [mitochondria] + phenylacetaldehyde [mitochondria] | several | - | ALDH1A3 | -
(No2) | 6.132e-06 prot_P47895 [extracellular] + pmet_HMR_4685 [mitochondria] → 2 H+ [mitochondria] + NADH [mitochondria] + phenylacetate [mitochondria] | several | - | ALDH1A3 | -
Formation of Vanilpyruvic Acid from Vanilalanine (No1) | 3-O-methyldopa [cytosol] + AKG [cytosol] + 2.4719e-06 prot_Q8TD30 [extracellular] → glutamate [cytosol] + Vanilpyruvic Acid [cytosol] | several | - | GPT2 | -
Formation of Vanilpyruvic Acid from Vanilalanine (reversible) (No1) | glutamate [cytosol] + Vanilpyruvic Acid [cytosol] + 2.4719e-06 prot_Q8TD30 [extracellular] → 3-O-methyldopa [cytosol] + AKG [cytosol] | several | - | GPT2 | -
Gamma-Glutamyltransferase (No1) | H2O + 5-S-glutathionyl-L-dopa + 2.4155e-07 prot_P36269 → glutamate + 5-S-Cysteinylglycine Dopa | extracellular | - | GGT5 | -
Gamma-Glutamyltransferase (reversible) (No1) | glutamate + 5-S-Cysteinylglycine Dopa + 2.4155e-07 prot_P36269 → H2O + 5-S-glutathionyl-L-dopa | extracellular | - | GGT5 | -